S18_minglc_871_04-11-2021 (andreas-wagner-uzh/community-assembly-2022): Phenylalanine metabolism
Organism: an organism or community that the file does not name
11 reactions.
The model file names no subsystems; reactions are grouped by the subsystem or pathway that their identifiers have in BiGG, VMH, KEGG or MetaCyc, so a group may be only a fragment of its pathway.

- NADPH + O2 + H+ + cinnm -> H2O + NADP + trans-2-Hydroxycinnamate in the cytosol. trans-Cinnamate,NADPH:oxygen oxidoreductase (2-hydroxylating), no gene assigned.
- 2 H2O + NAD + cinnm -> NADH + Acetate + H+ + Benzoate in the cytosol. rxn01039, no gene assigned.
- NADPH + O2 + H+ + Benzoate -> H2O + NADP + SALC in the cytosol. benzoate,NADPH:oxygen oxidoreductase (2-hydroxylating), no gene assigned.
- O2 + L-Phenylalanine -> H2O + CO2 + 2-Phenylacetamide in the cytosol. L-Phenylalanine:oxygen 2-oxidoreductase (decarboxylating), no gene assigned.
- NAD + PLCT <-> NADH + H+ + phpyr in the cytosol. Phenyllactate:NAD+ oxidoreductase, no gene assigned.
- H2O + 2 Chinone + phaccoa -> 2 Quinol + Phenylglyoxylyl-CoA in the cytosol. phenylacetyl-CoA:quinone oxidoreductase, no gene assigned.
- NADH + O2 + H+ + Melilotate -> H2O + NAD + dhpppn in the cytosol. 3-(2-hydroxyphenyl)propanoate,NADH2:oxygen, no gene assigned.
- H2O + Feruloyl-CoA <-> 4-Hydroxy-3-methoxyphenyl-beta-hydroxypropionyl-CoA in the cytosol. trans-feruloyl-CoA hydro-lyase, no gene assigned.
- O2 + dhcinnm -> hkntd in the cytosol. 2,3-dihydroxycinnamate 1,2-dioxygenase, no gene assigned.
- O2 + L-Phenylalanine + Tetrahydrobiopterin -> H2O + L-Tyrosine + Dihydrobiopterin in the cytosol. L-Phenylalanine,tetrahydrobiopterin:oxygen oxidoreductase, no gene assigned.
- NAD + cis-3-(3-carboxyethyl)-3,5-cyclohexadiene-1,2-diol -> NADH + H+ + dhpppn in the cytosol. 2,3-dihydroxyphenylpropionate dehydrogenase, no gene assigned.